AGORA2 Yersinia enterocolitica subsp enterocolitica WA 314: Reactions with no subsystem
Organism: Yersinia enterocolitica subsp enterocolitica WA 314
23 reactions and 14 genes.

reaction | equation | compartment | EC | gene rule | PMID
ATPS4pp: ATP synthase (four protons for one ATP), periplasmatic | ADP [cytosol] + 4 H+ [periplasm] + phosphate [cytosol] -> ATP [cytosol] + H2O [cytosol] + 3 H+ [cytosol] | several | - | - | -
CYTBDpp: cytochrome oxidase bd (ubiquinol-8: 2 protons), periplasmatic | 2 H+ [cytosol] + 0.5 O2 [cytosol] + Ubiquinol-8 [cytosol] -> H2O [cytosol] + 2 H+ [periplasm] + Ubiquinone-8 [cytosol] | several | - | - | -
FDH2pp: formate dehydrogenase (quinone-8: 2 protons), periplasmatic | Formate [cytosol] + 3 H+ [cytosol] + Ubiquinone-8 [cytosol] -> CO2 [cytosol] + 2 H+ [periplasm] + Ubiquinol-8 [cytosol] | several | - | - | -
FE2DH: Fe2 NAD oxidoreductase | 2 Fe2+ + H+ + NAD+ <-> 2 Fe3+ + NADH | cytosol | - | YWA314_RS16615 | -
bio1 | 0.0030965 10-Formyltetrahydrofolate + 0.0030965 2-Demethylmenaquinone 8 + 0.0030965 5-Methyltetrahydrofolate + 0.0030965 acyl carrier protein + 0.025011 Peptidoglycan polymer (n subunits) + 0.0030965 Adenosylcobalamin + 0.42793 L-alanine + 0.0030965 S-Adenosyl-L-methionine + 0.2467 L-arginine + 0.20083 L-asparagine + 0.20083 L-aspartate + 40.1102 ATP + 0.0030965 calcium(2+) + 0.0030965 Chloride + 0.010648 cardiolipin (tetraoctadecanoyl, n-C18:0) + 0.010648 cardiolipin (14-methyl-hexadecanoyl, anteiso-C17) + 0.010648 cardiolipin (15-methyl-hexadecanoyl, iso-C17) + 0.0030965 CoA + 0.0030965 Co2+ + 0.025011 core oligosaccharide lipid A + 0.084104 CTP + 0.0030965 Cu2+ + 0.076147 L-cysteine + 0.016918 dATP + 0.015124 dCTP + 0.015124 dGTP + DNA replication + 0.02504 dTDP-L-rhamnose + 0.016918 dTTP + 0.0030965 FAD + 0.0030965 Fe2+ + 0.0030965 Fe3+ + 0.21909 L-glutamine + 0.21909 L-glutamate + 0.50987 Glycine + 0.0030965 Reduced glutathione + 0.13541 GTP + 35.5403 H2O + 0.079264 L-histidine + 0.2418 L-isoleucine + 0.0030965 potassium + 0.02504 KDO(2)-lipid IV(A) with laurate + 0.37539 L-leucine + 0.28544 L-lysine + 0.1278 L-methionine + 0.0030965 magnesium + 0.0030965 Mn2+ + 0.0030965 Menaquinone 8 + 0.0030965 NAD+ + 0.0030965 NADP+ + 0.010648 phosphatidylethanolamine (dioctadecanoyl, n-C18:0) + 0.010648 Phosphatidylethanolamine (14-methyl-hexadecanoyl, anteiso-C17) + 0.010648 Phosphatidylethanolamine (15-methyl-hexadecanoyl, iso-C17) + 0.010648 Phosphatidylglycerol (dioctadecanoyl, n-C18:0) + 0.010648 Phosphatidylglycerol (14-methyl-hexadecanoyl, anteiso-C17) + 0.010648 Phosphatidylglycerol (15-methyl-hexadecanoyl, iso-C17) + 0.15452 L-phenylalanine + 0.0030965 Protoheme + 0.18435 L-proline + Protein biosynthesis + 0.0030965 Putrescine + 0.0030965 Pyridoxal 5-phosphate + 0.0030965 Ubiquinone-8 + 0.0030965 Riboflavin + RNA transcription + 0.17946 L-serine + 0.0030965 Siroheme + 0.0030965 sulfate + 0.0030965 Spermidine + 0.0030965 5,6,7,8-Tetrahydrofolate + 0.0030965 Thiamine diphosphate + 0.21107 L-threonine + 0.047202 L-tryptophan + 0.12068 L-tyrosine + 0.025011 Undecaprenyl diphosphate + 0.090832 UTP + 0.35223 L-valine + 0.0030965 Zinc -> 0.025011 Peptidoglycan polymer (n-1 subunits) + 40 ADP + 0.0030965 apoprotein + Produced biomass + 0.0030965 Cobinamide + 0.0030965 5,6-Dimethylbenzimidazole + 40 H+ + 39.9969 phosphate + 0.4846 Diphosphate | cytosol | - | - | -
FLVRx: flavin reductase (NAD) | H+ + NADH + Riboflavin -> NAD+ + Reduced riboflavin | cytosol | 1.5.1.36, 1.5.1.41 | YWA314_RS17700 | -
FRDO: frdo | Reduced ferredoxin + NADP+ -> Oxidized ferredoxin + H+ + NADPH | cytosol | 1.18.1.2 | YWA314_RS01400 or WP_005175876.1 | -
HYD1pp: hydrogenase (ubiquinone-8: 2 protons), periplasmatic | Hydrogen [cytosol] + 2 H+ [cytosol] + Ubiquinone-8 [cytosol] -> 2 H+ [periplasm] + Ubiquinol-8 [cytosol] | several | - | - | -
NADH5: NADH dehydrogenase (ubiquinone-8 ) | H+ + NADH + Ubiquinone-8 -> NAD+ + Ubiquinol-8 | cytosol | 1.6.5.3 | WP_005168421.1 or WP_005168279.1 or YWA314_RS11475 or WP_005170669.1 | -
NADH6pp: NADH dehydrogenase (ubiquinone-8 & 3.5 protons), periplasmatic | 4.5 H+ [cytosol] + NADH [cytosol] + Ubiquinone-8 [cytosol] -> 3.5 H+ [periplasm] + NAD+ [cytosol] + Ubiquinol-8 [cytosol] | several | - | - | -
NO3rPuqpp: Respiratory nitrate reductase, periplasmic (Ubiquinol), periplasmatic | Nitrate [periplasm] + Ubiquinol-8 [cytosol] -> H2O [periplasm] + Nitrite [periplasm] + Ubiquinone-8 [cytosol] | several | - | - | -
NTRIR2x: nitrite Reductase (NADH) | 5 H+ + 3 NADH + Nitrite -> 2 H2O + 3 NAD+ + Ammonium | cytosol | 1.7.1.15 | 1194086.3.3370_49.peg or 1194086.3.3371_51.peg | -
NTRIR2y: Nitrite reductase (NADP) | 5 H+ + 3 NADPH + Nitrite -> 2 H2O + 3 NADP+ + Ammonium | cytosol | 1.7.1.4 | 1194086.3.3370_49.peg or 1194086.3.3371_51.peg | -
SNG3PQOR: sn-glycerol 3-phosphate:quinone oxidoreductase | Glycerol 3-phosphate + Chinone <-> Dihydroxyacetone phosphate + Hydroquinone | cytosol | - | WP_005175910.1 or WP_005174768.1 | -
CYOmqpp: Cytochrome oxidase, proton pump (Menaquinol), periplasmatic | 4 H+ [cytosol] + Menaquinol 8 [cytosol] + 0.5 O2 [cytosol] -> H2O [cytosol] + 4 H+ [periplasm] + Menaquinone 8 [cytosol] | several | - | - | -
HYD2pp: Hydrogenase (menaquinone8: 2 protons), periplasmatic | Hydrogen [cytosol] + 2 H+ [cytosol] + Menaquinone 8 [cytosol] -> 2 H+ [periplasm] + Menaquinol 8 [cytosol] | several | - | - | -
CYTBD2pp: cytochrome oxidase bd (menaquinol-8: 2 protons), periplasmatic | 2 H+ [cytosol] + Menaquinol 8 [cytosol] + 0.5 O2 [cytosol] -> H2O [cytosol] + 2 H+ [periplasm] + Menaquinone 8 [cytosol] | several | - | - | -
NADH10: NADH dehydrogenase (menaquinone-8 & 0 protons) | H+ + Menaquinone 8 + NADH -> Menaquinol 8 + NAD+ | cytosol | 1.6.5.3 | WP_005168421.1 or YWA314_RS11475 or WP_005168279.1 or WP_005170669.1 | -
NO3rPmqpp: Respiratory nitrate reductase, periplasmic (Menaquinol), periplasmatic | Menaquinol 8 [cytosol] + Nitrate [periplasm] -> H2O [periplasm] + Menaquinone 8 [cytosol] + Nitrite [periplasm] | several | - | - | -
TMAOR1epp: Trimethylamine N-oxide reductase menaquinol 8 (extracellular) irreversible, periplasmatic | H+ [periplasm] + Menaquinol 8 [cytosol] + Trimethylamine N-oxide [periplasm] -> H2O [periplasm] + Menaquinone 8 [cytosol] + trimethylamine [periplasm] | several | - | - | -
HYD3: Hydrogenase (Demethylmenaquinone-8: 2 protons) | 2-Demethylmenaquinone 8 + Hydrogen -> 2-Demethylmenaquinol 8 | cytosol | 1.12.99.6 | YWA314_RS06300 and YWA314_RS06285 | -
TMAORdmqpp: Trimethylamine-N-oxide reductase (2-demethylmenaquinone), periplasmatic | 2-Demethylmenaquinol 8 [cytosol] + H+ [periplasm] + Trimethylamine N-oxide [periplasm] -> 2-Demethylmenaquinone 8 [cytosol] + H2O [periplasm] + trimethylamine [periplasm] | several | - | - | -
NADH9: NADH dehydrogenase (demethylmenaquinone-8 & 0 protons) | 2-Demethylmenaquinone 8 + H+ + NADH -> 2-Demethylmenaquinol 8 + NAD+ | cytosol | 1.6.5.3 | WP_005170669.1 or WP_005168279.1 or YWA314_RS11475 or WP_005168421.1 | -

Genes: YWA314_RS16615, YWA314_RS17700, YWA314_RS01400, WP_005175876.1, YWA314_RS06300, YWA314_RS06285, WP_005168421.1, YWA314_RS11475, WP_005168279.1, WP_005170669.1, 1194086.3.3370_49.peg, 1194086.3.3371_51.peg, WP_005175910.1, WP_005174768.1